A KEGG organism pathway
Organism: Eubacterium maltosivorans (Prokaryotes > Bacteria > Clostridia > Eubacterium)
Genes are placed on KEGG's reference pathway by orthology. The organism may not use every step.

Reaction sequence 1:
1) Acetyl-[acyl-carrier protein] + Malonyl-[acyl-carrier protein] => Acetoacetyl-[acp]. Acetyl-[acyl-carrier protein] + Malonyl-[acyl-carrier protein] <=> Acetoacetyl-[acp] + CO2 + Acyl-carrier protein (R04355, EC 2.3.1.179). Catalysed by 3-oxoacyl-[acyl-carrier-protein] synthase II: fabF (CPZ25_001360).
2) Acetoacetyl-[acp] => (3R)-3-Hydroxybutanoyl-[acyl-carrier protein]. (3R)-3-Hydroxybutanoyl-[acyl-carrier protein] + NADP+ <=> Acetoacetyl-[acp] + NADPH + H+ (R04533, EC 1.1.1.100). Catalysed by 3-oxoacyl-[acyl-carrier protein] reductase: fabG (CPZ25_001355), CPZ25_015380, CPZ25_020310.
3) (3R)-3-Hydroxybutanoyl-[acyl-carrier protein] => But-2-enoyl-[acyl-carrier protein]. (3R)-3-Hydroxybutanoyl-[acyl-carrier protein] <=> But-2-enoyl-[acyl-carrier protein] + H2O (R04428, EC 4.2.1.59). Catalysed by 3-hydroxyacyl-[acyl-carrier-protein] dehydratase: fabZ (CPZ25_001365).
4) But-2-enoyl-[acyl-carrier protein] => Butyryl-[acp]. Butyryl-[acp] + NAD+ <=> But-2-enoyl-[acyl-carrier protein] + NADH + H+ (R04429, EC 1.3.1.9). Catalysed by enoyl-[acyl-carrier protein] reductase II: CPZ25_001340.
5) Butyryl-[acp] + Malonyl-[acyl-carrier protein] => 3-Oxohexanoyl-[acp]. Butyryl-[acp] + Malonyl-[acyl-carrier protein] <=> 3-Oxohexanoyl-[acp] + CO2 + Acyl-carrier protein (R04952, EC 2.3.1.179). Catalysed by 3-oxoacyl-[acyl-carrier-protein] synthase II: fabF.
6) 3-Oxohexanoyl-[acp] => (3R)-3-Hydroxyhexanoyl-[acyl-carrier protein]. (3R)-3-Hydroxyhexanoyl-[acyl-carrier protein] + NADP+ <=> 3-Oxohexanoyl-[acp] + NADPH + H+ (R04953, EC 1.1.1.100). Catalysed by 3-oxoacyl-[acyl-carrier protein] reductase: fabG, CPZ25_015380, CPZ25_020310.
7) (3R)-3-Hydroxyhexanoyl-[acyl-carrier protein] => trans-Hex-2-enoyl-[acp]. (3R)-3-Hydroxyhexanoyl-[acyl-carrier protein] <=> trans-Hex-2-enoyl-[acp] + H2O (R04954, EC 4.2.1.59). Catalysed by 3-hydroxyacyl-[acyl-carrier-protein] dehydratase: fabZ.
8) trans-Hex-2-enoyl-[acp] => Hexanoyl-[acp]. Hexanoyl-[acp] + NAD+ <=> trans-Hex-2-enoyl-[acp] + NADH + H+ (R04955, EC 1.3.1.9). Catalysed by enoyl-[acyl-carrier protein] reductase II: CPZ25_001340.
9) Hexanoyl-[acp] + Malonyl-[acyl-carrier protein] => 3-Oxooctanoyl-[acp]. Hexanoyl-[acp] + Malonyl-[acyl-carrier protein] <=> 3-Oxooctanoyl-[acp] + CO2 + Acyl-carrier protein (R04957, EC 2.3.1.179). Catalysed by 3-oxoacyl-[acyl-carrier-protein] synthase II: fabF.
10) 3-Oxooctanoyl-[acp] => (3R)-3-Hydroxyoctanoyl-[acyl-carrier protein]. (3R)-3-Hydroxyoctanoyl-[acyl-carrier protein] + NADP+ <=> 3-Oxooctanoyl-[acp] + NADPH + H+ (R04536, EC 1.1.1.100). Catalysed by 3-oxoacyl-[acyl-carrier protein] reductase: fabG, CPZ25_015380, CPZ25_020310.
11) (3R)-3-Hydroxyoctanoyl-[acyl-carrier protein] => trans-Oct-2-enoyl-[acp]. (3R)-3-Hydroxyoctanoyl-[acyl-carrier protein] <=> trans-Oct-2-enoyl-[acp] + H2O (R04537, EC 4.2.1.59). Catalysed by 3-hydroxyacyl-[acyl-carrier-protein] dehydratase: fabZ.
12) trans-Oct-2-enoyl-[acp] => Octanoyl-[acp]. Octanoyl-[acp] + NAD+ <=> trans-Oct-2-enoyl-[acp] + NADH + H+ (R04958, EC 1.3.1.9). Catalysed by enoyl-[acyl-carrier protein] reductase II: CPZ25_001340.
13) Octanoyl-[acp] + Malonyl-[acyl-carrier protein] => 3-Oxodecanoyl-[acp]. Octanoyl-[acp] + Malonyl-[acyl-carrier protein] <=> 3-Oxodecanoyl-[acp] + CO2 + Acyl-carrier protein (R04960, EC 2.3.1.179). Catalysed by 3-oxoacyl-[acyl-carrier-protein] synthase II: fabF.
14) 3-Oxodecanoyl-[acp] => (3R)-3-Hydroxydecanoyl-[acyl-carrier protein]. (3R)-3-Hydroxydecanoyl-[acyl-carrier protein] + NADP+ <=> 3-Oxodecanoyl-[acp] + NADPH (R04534, EC 1.1.1.100). Catalysed by 3-oxoacyl-[acyl-carrier protein] reductase: fabG, CPZ25_015380, CPZ25_020310.
15) (3R)-3-Hydroxydecanoyl-[acyl-carrier protein] => trans-Dec-2-enoyl-[acp]. (3R)-3-Hydroxydecanoyl-[acyl-carrier protein] <=> trans-Dec-2-enoyl-[acp] + H2O (R04535, EC 4.2.1.59). Catalysed by 3-hydroxyacyl-[acyl-carrier-protein] dehydratase: fabZ.
16) trans-Dec-2-enoyl-[acp] => Decanoyl-[acp]. Decanoyl-[acp] + NAD+ <=> trans-Dec-2-enoyl-[acp] + NADH + H+ (R04961, EC 1.3.1.9). Catalysed by enoyl-[acyl-carrier protein] reductase II: CPZ25_001340.
17) Decanoyl-[acp] + Malonyl-[acyl-carrier protein] => 3-Oxododecanoyl-[acp]. Decanoyl-[acp] + Malonyl-[acyl-carrier protein] <=> 3-Oxododecanoyl-[acp] + CO2 + Acyl-carrier protein (R04963, EC 2.3.1.179). Catalysed by 3-oxoacyl-[acyl-carrier-protein] synthase II: fabF.
18) 3-Oxododecanoyl-[acp] => (3R)-3-Hydroxydodecanoyl-[acyl-carrier protein]. (3R)-3-Hydroxydodecanoyl-[acyl-carrier protein] + NADP+ <=> 3-Oxododecanoyl-[acp] + NADPH + H+ (R04964, EC 1.1.1.100). Catalysed by 3-oxoacyl-[acyl-carrier protein] reductase: fabG, CPZ25_015380, CPZ25_020310.
19) (3R)-3-Hydroxydodecanoyl-[acyl-carrier protein] => trans-Dodec-2-enoyl-[acp]. (3R)-3-Hydroxydodecanoyl-[acyl-carrier protein] <=> trans-Dodec-2-enoyl-[acp] + H2O (R04965, EC 4.2.1.59). Catalysed by 3-hydroxyacyl-[acyl-carrier-protein] dehydratase: fabZ.
20) trans-Dodec-2-enoyl-[acp] => Dodecanoyl-[acyl-carrier protein]. Dodecanoyl-[acyl-carrier protein] + NAD+ <=> trans-Dodec-2-enoyl-[acp] + NADH + H+ (R04724, EC 1.3.1.9). Catalysed by enoyl-[acyl-carrier protein] reductase II: CPZ25_001340.
21) Dodecanoyl-[acyl-carrier protein] + Malonyl-[acyl-carrier protein] => 3-Oxotetradecanoyl-[acp]. Dodecanoyl-[acyl-carrier protein] + Malonyl-[acyl-carrier protein] <=> 3-Oxotetradecanoyl-[acp] + CO2 + Acyl-carrier protein (R04726, EC 2.3.1.179). Catalysed by 3-oxoacyl-[acyl-carrier-protein] synthase II: fabF.
22) 3-Oxotetradecanoyl-[acp] => (3R)-3-Hydroxytetradecanoyl-[acyl-carrier protein]. (3R)-3-Hydroxytetradecanoyl-[acyl-carrier protein] + NADP+ <=> 3-Oxotetradecanoyl-[acp] + NADPH + H+ (R04566, EC 1.1.1.100). Catalysed by 3-oxoacyl-[acyl-carrier protein] reductase: fabG, CPZ25_015380, CPZ25_020310.
23) (3R)-3-Hydroxytetradecanoyl-[acyl-carrier protein] => trans-Tetradec-2-enoyl-[acp]. (3R)-3-Hydroxytetradecanoyl-[acyl-carrier protein] <=> trans-Tetradec-2-enoyl-[acp] + H2O (R04568, EC 4.2.1.59). Catalysed by 3-hydroxyacyl-[acyl-carrier-protein] dehydratase: fabZ.
24) trans-Tetradec-2-enoyl-[acp] => Tetradecanoyl-[acp]. Tetradecanoyl-[acp] + NAD+ <=> trans-Tetradec-2-enoyl-[acp] + NADH + H+ (R04966, EC 1.3.1.9). Catalysed by enoyl-[acyl-carrier protein] reductase II: CPZ25_001340.
25) Tetradecanoyl-[acp] + Malonyl-[acyl-carrier protein] => 3-Oxohexadecanoyl-[acp]. Tetradecanoyl-[acp] + Malonyl-[acyl-carrier protein] <=> 3-Oxohexadecanoyl-[acp] + CO2 + Acyl-carrier protein (R04968, EC 2.3.1.179). Catalysed by 3-oxoacyl-[acyl-carrier-protein] synthase II: fabF.
26) 3-Oxohexadecanoyl-[acp] => (3R)-3-Hydroxypalmitoyl-[acyl-carrier protein]. (3R)-3-Hydroxypalmitoyl-[acyl-carrier protein] + NADP+ <=> 3-Oxohexadecanoyl-[acp] + NADPH + H+ (R04543, EC 1.1.1.100). Catalysed by 3-oxoacyl-[acyl-carrier protein] reductase: fabG, CPZ25_015380, CPZ25_020310.
27) (3R)-3-Hydroxypalmitoyl-[acyl-carrier protein] => trans-Hexadec-2-enoyl-[acp]. (3R)-3-Hydroxypalmitoyl-[acyl-carrier protein] <=> trans-Hexadec-2-enoyl-[acp] + H2O (R04544, EC 4.2.1.59). Catalysed by 3-hydroxyacyl-[acyl-carrier-protein] dehydratase: fabZ.
28) trans-Hexadec-2-enoyl-[acp] => Hexadecanoyl-[acp]. Hexadecanoyl-[acp] + NAD+ <=> trans-Hexadec-2-enoyl-[acp] + NADH + H+ (R04969, EC 1.3.1.9). Catalysed by enoyl-[acyl-carrier protein] reductase II: CPZ25_001340.

Reaction sequence 2 (genes listed for only part of it):
1) Acetyl-CoA => Malonyl-CoA. ATP + Acetyl-CoA + HCO3- <=> ADP + Orthophosphate + Malonyl-CoA (R00742, EC 6.4.1.2). Catalysed by acetyl-CoA carboxylase, biotin carboxylase subunit: accC (CPZ25_001320); acetyl-CoA carboxylase carboxyl transferase subunit alpha: CPZ25_001330; acetyl-CoA carboxylase carboxyl transferase subunit beta: CPZ25_001325; acetyl-CoA carboxylase biotin carboxyl carrier protein: accB (CPZ25_001315).
2) Malonyl-CoA => Malonyl-[acyl-carrier protein]. Malonyl-CoA + Acyl-carrier protein <=> CoA + Malonyl-[acyl-carrier protein] (R01626, EC 2.3.1.39). Catalysed by [acyl-carrier-protein] S-malonyltransferase: fabD (CPZ25_001350).
3) From the substrate of step 1: Acetyl-CoA => Acetyl-[acyl-carrier protein]. Reaction R01624. No gene is listed for this step.
4) Acetyl-[acyl-carrier protein] + Malonyl-[acyl-carrier protein] => Acetoacetyl-[acp]. Reaction R04355 (fabF), as in step 1 of reaction sequence 1.
* Alternative to steps 3-4: Acetyl-CoA + Malonyl-[acyl-carrier protein] => Acetoacetyl-[acp]. Acetyl-CoA + Malonyl-[acyl-carrier protein] <=> Acetoacetyl-[acp] + CoA + CO2 (R10707, EC 2.3.1.180). Catalysed by 3-oxoacyl-[acyl-carrier-protein] synthase III: CPZ25_001335.

Further reactions:
* Hexanoyl-CoA => trans-Hex-2-enoyl-CoA. Hexanoyl-CoA + FAD <=> trans-Hex-2-enoyl-CoA + FADH2 (R04751, EC 1.3.8.1). Catalysed by butyryl-CoA dehydrogenase: CPZ25_015210.
* 3-Oxohexanoyl-CoA <=> Butanoyl-CoA + Acetyl-CoA. Acetyl-CoA + Butanoyl-CoA <=> CoA + 3-Oxohexanoyl-CoA (R01177, EC 2.3.1.9). Catalysed by acetyl-CoA C-acetyltransferase: CPZ25_015195.
* Butanoyl-CoA <=> Crotonoyl-CoA. Butanoyl-CoA + FAD <=> FADH2 + Crotonoyl-CoA (R01175, EC 1.3.8.1). Catalysed by butyryl-CoA dehydrogenase: CPZ25_015210.
* Acetoacetyl-CoA <=> Acetyl-CoA. 2 Acetyl-CoA <=> CoA + Acetoacetyl-CoA (R00238, EC 2.3.1.9). Catalysed by acetyl-CoA C-acetyltransferase: CPZ25_015195.
* Hexadecanoyl-[acp] => 3-Oxostearoyl-[acp]. Hexadecanoyl-[acp] + Malonyl-[acyl-carrier protein] <=> 3-Oxostearoyl-[acp] + Acyl-carrier protein + CO2 (R07762, EC 2.3.1.179). Catalysed by 3-oxoacyl-[acyl-carrier-protein] synthase II: fabF.
* 3-Oxostearoyl-[acp] => (3R)-3-Hydroxyoctadecanoyl-[acyl-carrier protein]. 3-Oxostearoyl-[acp] + NADPH + H+ <=> (3R)-3-Hydroxyoctadecanoyl-[acyl-carrier protein] + NADP+ (R07763, EC 1.1.1.100). Catalysed by 3-oxoacyl-[acyl-carrier protein] reductase: fabG, CPZ25_015380, CPZ25_020310.
* (3R)-3-Hydroxyoctadecanoyl-[acyl-carrier protein] => (2E)-Octadecenoyl-[acp]. (3R)-3-Hydroxyoctadecanoyl-[acyl-carrier protein] <=> (2E)-Octadecenoyl-[acp] + H2O (R07764, EC 2.3.1.-, 4.2.1.-). Catalysed by 3-hydroxyacyl-[acyl-carrier-protein] dehydratase: fabZ.
* (2E)-Octadecenoyl-[acp] => Octadecanoyl-[acyl-carrier protein]. (2E)-Octadecenoyl-[acp] + NADH + H+ <=> Octadecanoyl-[acyl-carrier protein] + NAD+ (R07765, EC 1.3.1.9). Catalysed by enoyl-[acyl-carrier protein] reductase II: CPZ25_001340.

This pathway is Fatty acid metabolism - Eubacterium maltosivorans.
KEGG pathway emt01212
Class: Pathway map

Modules complete in this genome:
* Fatty acid biosynthesis, initiation (M00082)
* Fatty acid biosynthesis, elongation (M00083)
